Retinol metabolism in an organism or community that the file does not name
Subsystem of iCZ843_M_2 (abzuniga22/gem3), a genome-scale metabolic model of an organism or community that the file does not name. It holds 16 reactions and 5 genes.
The model file names no subsystems; reactions are grouped by the subsystem or pathway that their identifiers have in BiGG, VMH, KEGG or MetaCyc, so a group may be only a fragment of its pathway.

reaction | equation | compartment | EC | gene rule | PMID
beta-carotene 15,15'-monooxygenase | beta-Carotene + O2 → 2 all-trans-Retinal | chloroplast | 1.13.11.63, 1.14.99.36 | maker_Scaffold_1880-augustus-gene-0.14 | -
retinol:NAD oxidoreductase | H+ + NADH + all-trans-Retinal ⇌ NAD+ + all-trans-Retinol | chloroplast | 1.1.1.1, 1.1.1.105 | maker_Scaffold_363-augustus-gene-0.155 | -
acetyl-CoA:retinol O-acyltransferase | Acetyl-CoA + all-trans-Retinol → CoA + all-trans-Retinyl acetate | chloroplast | - | GL433877.1.5 | -
all-trans-retinyl ester isomerohydrolase (acetate-utilizing) | H2O + all-trans-Retinyl acetate → Acetate + H+ + 11-cis-Retinol | chloroplast | - | maker_Scaffold_1880-augustus-gene-0.14 | -
11-cis-retinol:NAD oxidoreductase | H+ + NADH + 11-cis-Retinal ⇌ NAD+ + 11-cis-Retinol | chloroplast | 1.1.1.315 | genemark_Scaffold_501-abinit-gene-0.25 | -
11-cis-retinol:NADP oxidoreductase | H+ + NADPH + 11-cis-Retinal ⇌ NADP+ + 11-cis-Retinol | chloroplast | 1.1.1.- | genemark_Scaffold_501-abinit-gene-0.25 | - Closed in the default model.
palmitoyl-CoA:retinol O-acyltransferase (cis-retinol) | Palmitoyl-CoA (n-C16:0CoA) + 11-cis-Retinol → CoA + 11-cis-Retinyl palmitate | chloroplast | 2.3.1.76 | GL433877.1.5 | -
retinol saturase | H+ + NADPH + all-trans-Retinol → NADP+ + all-trans-13,14-Dihydroretinol | chloroplast | - | maker_Scaffold_1201-augustus-gene-0.49 | -
retinol:NADP oxidoreductase | H+ + NADPH + all-trans-Retinal ⇌ NADP+ + all-trans-Retinol | chloroplast | 1.1.1.-, 1.1.1.300 | maker_Scaffold_363-augustus-gene-0.155 | - Closed in the default model.
palmitoyl-CoA:retinol O-acyltransferase (trans-retinol) | Palmitoyl-CoA (n-C16:0CoA) + all-trans-Retinol → CoA + all-trans-Retinyl palmitate | chloroplast | 2.3.1.76 | GL433877.1.5 | -
all-trans-retinyl ester isomerohydrolase (palmitate-utilizing) | H2O + all-trans-Retinyl palmitate → H+ + Hexadecanoate (n-C16:0) + 11-cis-Retinol | chloroplast | - | maker_Scaffold_1880-augustus-gene-0.14 | -
rhodopsin retinyltransferase (spontaneous) | 11-cis-Retinal → Rhodopsin | chloroplast | - | - | -
rhodopsin photoisomerase (spontaneous, light-requiring) | Rhodopsin + 1.6 Photon (451 to 526 nm, blue/green) → Bathorhodopsin | chloroplast | - | - | -
bathorhodopsin isomerase (spontaneous) | Bathorhodopsin → Lumirhodopsin | chloroplast | - | - | -
lumirhodopsin isomerase (spontaneous) | Lumirhodopsin → Metarhodopsin | chloroplast | - | - | -
metarhodopsin hydrolase (spontaneous) | Metarhodopsin → all-trans-Retinal | chloroplast | - | - | -